A KEGG organism pathway
Organism: Contarinia nasturtii (swede midge) (Eukaryotes > Animals > Insects > Diptera)
The steps and any description are KEGG's general ones. This genome's genes are matched to them by orthology.

Reaction sequence 1:
1) D-Fructose 6-phosphate => D-Glucosamine 6-phosphate. L-Glutamine + D-Fructose 6-phosphate <=> L-Glutamate + D-Glucosamine 6-phosphate (R00768, EC 2.6.1.16). Catalysed by glutamine---fructose-6-phosphate transaminase (isomerizing): 116342859.
2) D-Glucosamine 6-phosphate => N-Acetyl-D-glucosamine 6-phosphate. Acetyl-CoA + D-Glucosamine 6-phosphate <=> CoA + N-Acetyl-D-glucosamine 6-phosphate (R02058, EC 2.3.1.4). Catalysed by glucosamine-phosphate N-acetyltransferase: Gnpnat (116341571).
3) N-Acetyl-D-glucosamine 6-phosphate <=> N-Acetyl-alpha-D-glucosamine 1-phosphate (R08193, EC 5.4.2.3). Catalysed by phosphoacetylglucosamine mutase: nst (116348246).
4) N-Acetyl-alpha-D-glucosamine 1-phosphate => UDP-N-acetyl-alpha-D-glucosamine. UTP + N-Acetyl-alpha-D-glucosamine 1-phosphate <=> Diphosphate + UDP-N-acetyl-alpha-D-glucosamine (R00416, EC 2.7.7.23). Catalysed by UDP-N-acetylglucosamine/UDP-N-acetylgalactosamine diphosphorylase: mmy (116343304).

Reaction sequence 2:
1) alpha-D-Glucose => alpha-D-Glucose 6-phosphate. ATP + alpha-D-Glucose <=> ADP + alpha-D-Glucose 6-phosphate (R01786, EC 2.7.1.1). Catalysed by hexokinase: 116337881, Hex-A (116346536).
2) alpha-D-Glucose 6-phosphate => D-Glucose 1-phosphate. D-Glucose 1-phosphate <=> alpha-D-Glucose 6-phosphate (R00959, EC 5.4.2.2). Catalysed by phosphoglucomutase: Pgm2a (116341116), Pgm1 (116351082).
3) D-Glucose 1-phosphate => UDP-glucose. UTP + D-Glucose 1-phosphate <=> Diphosphate + UDP-glucose (R00289, EC 2.7.7.9). Catalysed by UTP--glucose-1-phosphate uridylyltransferase: UGP (116342683).

Reaction sequence 3:
1) D-Mannose => D-Mannose 6-phosphate. ATP + D-Mannose <=> ADP + D-Mannose 6-phosphate (R01326, EC 2.7.1.1). Catalysed by hexokinase: 116337881, Hex-A.
2) D-Mannose 6-phosphate <=> D-Mannose 1-phosphate (R01818, EC 5.4.2.8). Catalysed by phosphomannomutase: Pmm2 (116343690).
3) D-Mannose 1-phosphate => GDP-mannose. GTP + D-Mannose 1-phosphate <=> Diphosphate + GDP-mannose (R00885, EC 2.7.7.13). Catalysed by mannose-1-phosphate guanylyltransferase: Gmppa (116342427), Gmppb (116342691).

Reaction sequence 4:
1) alpha-D-Galactose => alpha-D-Galactose 1-phosphate. ATP + alpha-D-Galactose <=> ADP + alpha-D-Galactose 1-phosphate (R01092, EC 2.7.1.6). Catalysed by galactokinase: 116342946.
2) alpha-D-Galactose 1-phosphate => UDP-alpha-D-galactose. UDP-glucose + alpha-D-Galactose 1-phosphate <=> D-Glucose 1-phosphate + UDP-alpha-D-galactose (R00955, EC 2.7.7.12). Catalysed by UDPglucose--hexose-1-phosphate uridylyltransferase: Galt (116343476).

Reaction sequence 5:
1) GDP-mannose => GDP-4-dehydro-6-deoxy-D-mannose. GDP-mannose <=> GDP-4-dehydro-6-deoxy-D-mannose + H2O (R00888, EC 4.2.1.47). Catalysed by GDPmannose 4,6-dehydratase: 116341885, Gmd (116352373).
2) GDP-4-dehydro-6-deoxy-D-mannose => GDP-L-fucose. GDP-L-fucose + NADP+ <=> GDP-4-dehydro-6-deoxy-D-mannose + NADPH + H+ (R05692, EC 1.1.1.271). Catalysed by GDP-L-fucose synthase: Gmer (116347878).

Reaction sequence 6 (genes listed for only part of it):
1) UDP-N-acetyl-alpha-D-glucosamine => N-Acetyl-D-mannosamine. Reaction R00414. No gene is listed for this step.
2) N-Acetyl-D-mannosamine => N-Acetyl-D-mannosamine 6-phosphate. Reaction R02705. No gene is listed for this step.
3) N-Acetyl-D-mannosamine 6-phosphate => N-Acetylneuraminate 9-phosphate. N-Acetylneuraminate 9-phosphate + Orthophosphate <=> N-Acetyl-D-mannosamine 6-phosphate + Phosphoenolpyruvate + H2O (R04435, EC 2.5.1.56, 2.5.1.57). Catalysed by sialic acid synthase: NANS (116345828).
4) N-Acetylneuraminate 9-phosphate => N-Acetylneuraminate. N-Acetylneuraminate 9-phosphate + H2O <=> N-Acetylneuraminate + Orthophosphate (R01805, EC 3.1.3.29). Catalysed by N-acylneuraminate-9-phosphatase: 116345077.
5) N-Acetylneuraminate <=> CMP-N-acetylneuraminate. CTP + N-Acetylneuraminate <=> Diphosphate + CMP-N-acetylneuraminate (R01117, EC 2.7.7.43). Catalysed by N-acylneuraminate/3-deoxy-D-glycero-D-galacto-nononate cytidylyltransferase: Csas (116349105).
6) CMP-N-acetylneuraminate <=> CMP-N-glycoloylneuraminate. Reaction R01115. No gene is listed for this step.

Reaction sequence 7 (genes listed for only part of it):
1) UDP-glucose => UDP-glucuronate. UDP-glucose + H2O + 2 NAD+ <=> UDP-glucuronate + 2 NADH + 2 H+ (R00286, EC 1.1.1.22). Catalysed by UDPglucose 6-dehydrogenase: sgl (116345831).
2) UDP-glucuronate => UDP-D-xylose. UDP-glucuronate <=> UDP-D-xylose + CO2 (R01384, EC 4.1.1.35). Catalysed by UDP-glucuronate decarboxylase: Uxs (116351821).
3) UDP-D-xylose <=> UDP-L-arabinose. Reaction R01473. No gene is listed for this step.

Further reactions:
- UDP-N-acetyl-3-(1-carboxyvinyl)-D-glucosamine => UDP-N-acetylmuramate. UDP-N-acetylmuramate + NAD+ <=> UDP-N-acetyl-3-(1-carboxyvinyl)-D-glucosamine + NADH + H+ (R03191, EC 1.3.1.98). Catalysed by UDP-N-acetylmuramate dehydrogenase: 116337080.
- UDP-N-acetyl-3-(1-carboxyvinyl)-D-glucosamine => UDP-N-acetylmuramate. UDP-N-acetylmuramate + NADP+ <=> UDP-N-acetyl-3-(1-carboxyvinyl)-D-glucosamine + NADPH + H+ (R03192, EC 1.3.1.98). Catalysed by UDP-N-acetylmuramate dehydrogenase: 116337080.
- D-Fructose 6-phosphate <=> D-Mannose 6-phosphate. D-Mannose 6-phosphate <=> D-Fructose 6-phosphate (R00772, EC 5.3.1.8). Catalysed by mannose-6-phosphate isomerase: Mpi (116341575).
- N-Acetyl-alpha-D-galactosamine 1-phosphate => UDP-N-acetyl-D-galactosamine. UTP + N-Acetyl-alpha-D-galactosamine 1-phosphate <=> Diphosphate + UDP-N-acetyl-D-galactosamine (R10183, EC 2.7.7.83). Catalysed by UDP-N-acetylglucosamine/UDP-N-acetylgalactosamine diphosphorylase: mmy.
- D-Mannose 6-phosphate => 3-Deoxy-D-glycero-D-galacto-non-2-ulopyranosonate 9-phosphate. Phosphoenolpyruvate + D-Mannose 6-phosphate + H2O <=> 3-Deoxy-D-glycero-D-galacto-non-2-ulopyranosonate 9-phosphate + Orthophosphate (R11439, EC 2.5.1.132). Catalysed by sialic acid synthase: NANS.
- 3-Deoxy-D-glycero-D-galacto-non-2-ulopyranosonate => CMP-3-deoxy-D-glycero-D-galacto-non-2-ulopyranosonate. CTP + 3-Deoxy-D-glycero-D-galacto-non-2-ulopyranosonate <=> Diphosphate + CMP-3-deoxy-D-glycero-D-galacto-non-2-ulopyranosonate (R11441, EC 2.7.7.92). Catalysed by N-acylneuraminate/3-deoxy-D-glycero-D-galacto-nononate cytidylyltransferase: Csas.
- myo-Inositol => D-Glucuronate. myo-Inositol + Oxygen <=> D-Glucuronate + H2O (R01184, EC 1.13.99.1). Catalysed by inositol oxygenase: 116342674.
- N-Acetyl-D-glucosamine => N-Acetyl-D-glucosamine 6-phosphate. ATP + N-Acetyl-D-glucosamine <=> ADP + N-Acetyl-D-glucosamine 6-phosphate (R01201, EC 2.7.1.59). Catalysed by N-acetylglucosamine kinase: 116346663.
- UDP-glucose <=> UDP-alpha-D-galactose (R00291, EC 5.1.3.2). Catalysed by UDP-glucose 4-epimerase: 116344659, Gale (116352616).
- alpha-D-Glucose 6-phosphate <=> D-Fructose 6-phosphate (R13199, EC 5.3.1.9). Catalysed by glucose-6-phosphate isomerase: Pgi (116342478).
- D-Fructose => D-Fructose 6-phosphate. ATP + D-Fructose <=> ADP + D-Fructose 6-phosphate (R00760, EC 2.7.1.1). Catalysed by hexokinase: 116337881, Hex-A.
- D-Glucosamine => D-Glucosamine 6-phosphate. ATP + D-Glucosamine <=> ADP + D-Glucosamine 6-phosphate (R01961, EC 2.7.1.1). Catalysed by hexokinase: 116337881, Hex-A.
- N-Acetyl-D-galactosamine => N-Acetyl-alpha-D-galactosamine 1-phosphate. N-Acetyl-D-galactosamine + ATP <=> N-Acetyl-alpha-D-galactosamine 1-phosphate + ADP (R08967, EC 2.7.1.157). Catalysed by N-acetylgalactosamine kinase: Galk (116337741).

Name of this pathway: Biosynthesis of nucleotide sugars - Contarinia nasturtii (swede midge)
KEGG pathway cns01250
Class: Pathway map

Modules complete in this genome:
- UDP-Glc biosynthesis, Glc => UDP-Glc (M00549)
- UDP-Gal biosynthesis, Gal => UDP-Gal (M00554)
- UDP-GlcNAc biosynthesis, eukaryotes, Fru-6P => UDP-GlcNAc (M00892)
- GDP-L-Fuc biosynthesis, GDP-Man => GDP-L-Fuc (M01016)
- UDP-GlcNAc biosynthesis, GlcNAc => UDP-GlcNAc (M01003)
- GDP-Man biosynthesis, Man => GDP-Man (M01015)
- GDP-Man biosynthesis, Fru-6P => GDP-Man (M01000)
